Valine, leucine, and isoleucine metabolism in Escherichia coli O104 H4 str Ec11 9941
Subsystem of AGORA2 Escherichia coli O104 H4 str Ec11 9941, a genome-scale metabolic model of Escherichia coli O104 H4 str Ec11 9941, version 2.01. It holds 32 reactions and 38 genes.

1. acyl-CoA dehydrogenase (Isobutiryl-CoA) (ACOADH2), EC 1.3.8.1
   2 isobutyryl-CoA(4-) + O2 => 2 2-Methylprop-2-enoyl-CoA + 2 H2O  (cytosol)
   Genes: AK817_RS16315

2. (2S)-alpha-Leucine 2,3-aminomutase (ALAM)
   L-leucine <=> (3R)-beta-Leucine  (cytosol)
   Genes: AK817_RS02475

3. dihydroxy-acid dehydratase (2,3-dihydroxy-3-methylbutanoate) (DHAD1), EC 4.2.1.9
   (R)-2,3-Dihydroxy-3-methylbutanoate => 3-methyl-2-oxobutanoate + H2O  (cytosol)
   Genes: 1240759.3.2205.peg

4. 3-methyl-2-oxobutanoate synthase (3MOBS), EC 2.3.3.13, 4.1.3.12
   3-Carboxy-3-hydroxy-4-methylpentanoate + CoA + H+ <=> 3-methyl-2-oxobutanoate + Acetyl-CoA + H2O  (cytosol)
   Genes: 1240759.3.3063.peg

5. Valine Transaminase (VALTA), EC 2.6.1.42, 2.6.1.6
   2-Oxoglutarate + L-valine <=> 3-methyl-2-oxobutanoate + L-glutamate  (cytosol)
   Genes: 1240759.3.2204_18.peg

6. Valine-pyruvate aminotransferase, reversible (VPAMTr), EC 2.6.1.66
   Pyruvate + L-valine <=> 3-methyl-2-oxobutanoate + L-alanine  (cytosol)
   Genes: 1240759.3.1974.peg

7. Isoleucine Transaminase (ILETA), EC 2.6.1.42
   2-Oxoglutarate + L-isoleucine <=> 3-methyl-2-oxopentanoate + L-glutamate  (cytosol)
   Genes: 1240759.3.2204_18.peg

8. 2-oxoisovalerate dehydrogenase (acylating; 3-methyl-2-oxopentanoate) (OIVD3), EC 1.2.1.25
   3-methyl-2-oxopentanoate + CoA + NAD+ => 2-methylbutanoyl-CoA(4-) + CO2 + NADH  (cytosol)

9. (S)-2-methylbutanoyl-CoA:oxygen 2,3-oxidoreductase (ACOAD20), EC 1.3.8.1
   2 2-methylbutanoyl-CoA(4-) + O2 => 2 2-methylcrotonoyl-CoA(4-) + 2 H2O  (cytosol)
   Genes: AK817_RS16315

10. Leucine Transaminase (LEUTA), EC 2.6.1.42, 2.6.1.6, 2.6.1.67
   2-Oxoglutarate + L-leucine <=> 4-methyl-2-oxopentanoate + L-glutamate  (cytosol)
   Genes: 1240759.3.2204_18.peg

11. 2-oxoisovalerate dehydrogenase (acylating; 4-methyl-2-oxopentaoate) (OIVD1r), EC 1.2.1.25
   4-methyl-2-oxopentanoate + CoA + NAD+ <=> CO2 + Isovaleryl-CoA + NADH  (cytosol)

12. 3 hydroxyisobutyrate dehydrogenase (HIBD), EC 1.1.1.31
   3-hydroxy-2-methylpropanoate + NAD+ => 2-methyl-3-oxopropanoate + H+ + NADH  (cytosol)
   Genes: AK817_RS11445 or AK817_RS02840

13. (2R,3S)-3-methylmalate:NAD+ oxidoreductase (IPMD2)
   D-erythro-3-Methylmalate + NAD+ => 2-Oxobutanoate + CO2 + NADH  (cytosol)
   Genes: 1240759.3.3062.peg

14. (S)-2-Aceto-2-hydroxybutanoate pyruvate-lyase (carboxylating) (ACHBPL), EC 2.2.1.6
   2-Oxobutanoate + Hydroxy ethyl Thiamin diphosphate <=> (S)-2-Aceto-2-hydroxybutanoate + Thiamine diphosphate  (cytosol)
   Genes: 1240759.3.2103_7.peg or 1240759.3.2104_6.peg or 1240759.3.2202_6.peg or 1240759.3.2203_7.peg or 1240759.3.3068_6.peg or 1240759.3.3069_7.peg

15. (S)-2-Aceto-2-hydroxybutanoate isomerase (2AHBUTI), EC 1.1.1.86, 5.4.99.3
   (S)-2-Aceto-2-hydroxybutanoate <=> (R)-3-Hydroxy-3-methyl-2-oxopentanoate  (cytosol)
   Genes: (WP_001387186.1 or AK817_RS11065) or (AK817_RS11065 or WP_001387186.1)

16. (R)-2,3-Dihydroxy-3-methylpentanoate:NADP+ oxidoreductase (23DHMPO), EC 1.1.1.86
   (R)-2,3-Dihydroxy-3-methylpentanoate + NADP+ <=> (R)-3-Hydroxy-3-methyl-2-oxopentanoate + H+ + NADPH  (cytosol)
   Genes: (WP_001387186.1 or AK817_RS11065) or (WP_001387186.1 or AK817_RS11065)

17. ketol-acid reductoisomerase (2-Acetolactate) (KARA2), EC 1.1.1.86
   (S)-2-Aceto-2-hydroxybutanoate + H+ + NADPH <=> (R)-2,3-Dihydroxy-3-methylpentanoate + NADP+  (cytosol)
   Genes: 1240759.3.2208.peg

18. Dihydroxy-acid dehydratase (2,3-dihydroxy-3-methylpentanoate) (DHAD2), EC 4.2.1.9
   (R)-2,3-Dihydroxy-3-methylpentanoate => 3-methyl-2-oxopentanoate + H2O  (cytosol)
   Genes: 1240759.3.2205.peg

19. pyruvatethiamin diphosphate acetaldehydetransferase (ACLS_a), EC 2.2.1.6
   H+ + Pyruvate + Thiamine diphosphate => CO2 + Hydroxy ethyl Thiamin diphosphate  (cytosol)
   Genes: ((AK817_RS11035 or AK817_RS10515 or AK817_RS15450) and (AK817_RS10510 or AK817_RS14110 or AK817_RS15455 or WP_001252744.1 or AK817_RS11040)) or (AK817_RS15635 or WP_000003820.1) or (WP_000168480.1 or WP_001387298.1)

20. 2-Acetolactate pyruvate-lyase (carboxylating) (ACLS_b), EC 2.2.1.6
   (S)-2-Acetolactate + Thiamine diphosphate <=> Hydroxy ethyl Thiamin diphosphate + Pyruvate  (cytosol)
   Genes: 1240759.3.2103_7.peg or 1240759.3.2104_6.peg or 1240759.3.2202_6.peg or 1240759.3.2203_7.peg or 1240759.3.3068_6.peg or 1240759.3.3069_7.peg

21. acetolactate synthase (ACLS), EC 2.2.1.6
   H+ + 2 Pyruvate => (S)-2-Acetolactate + CO2  (cytosol)
   Genes: WP_000168480.1 or WP_001387298.1

22. (S)-2-Acetolactate isomerase (ALACI), EC 5.4.99.3, 1.1.1.86
   (S)-2-Acetolactate <=> 2-Oxo-3-hydroxyisovalerate  (cytosol)
   Genes: 1240759.3.2208.peg

23. ketol-acid reductoisomerase (2,3-dihydroxy-3-methylbutanoate) (KARA3), EC 1.1.1.86
   (R)-2,3-Dihydroxy-3-methylbutanoate + NADP+ <=> 2-Oxo-3-hydroxyisovalerate + H+ + NADPH  (cytosol)
   Genes: 1240759.3.2208.peg

24. ketol-acid reductoisomerase (2,3-dihydroxy-3-methylbutanoate) (KARA1), EC 1.1.1.86
   (R)-2,3-Dihydroxy-3-methylbutanoate + NADP+ <=> (S)-2-Acetolactate + H+ + NADPH  (cytosol)
   Genes: 1240759.3.2208.peg

25. Lipoamide synthase (LPAMS), EC 1.2.4.1
   S-Acetyldihydrolipoamide + Thiamine diphosphate => Hydroxy ethyl Thiamin diphosphate + lipoamide  (cytosol)
   Genes: AK817_RS15635 or WP_000003820.1

26. 3-isopropylmalate dehydrogenase (EC 1.1.1.85) (IPMDr)
   3-Carboxy-2-hydroxy-4-methylpentanoate + NAD+ <=> 3-Carboxy-4-methyl-2-oxopentanoate + H+ + NADH  (cytosol)
   Genes: 1240759.3.3062.peg

27. 2-Oxo-4-methyl-3-carboxypentanoate decarboxylation (OMCDC), EC 1.1.1.85
   3-Carboxy-4-methyl-2-oxopentanoate + H+ => 4-methyl-2-oxopentanoate + CO2  (cytosol)

28. 3-isopropylmalate dehydratase (IPPMIa), EC 4.2.1.33
   3-Carboxy-2-hydroxy-4-methylpentanoate <=> 2-Isopropylmaleate + H2O  (cytosol)
   Genes: 1240759.3.3060_16.peg or 1240759.3.3061_15.peg

29. 2-isopropylmalate hydratase (IPPMIb), EC 4.2.1.33
   2-Isopropylmaleate + H2O <=> 3-Carboxy-3-hydroxy-4-methylpentanoate  (cytosol)
   Genes: 1240759.3.3060_16.peg or 1240759.3.3061_15.peg

30. 2-Methylacetyl-CoA thiolase (MACCOAT), EC 2.3.1.16
   2-methylacetoacetyl-CoA(4-) + CoA => Acetyl-CoA + Propanoyl-CoA  (cytosol)
   Genes: AK817_RS11440 or WP_000531990.1 or AK817_RS02845 or WP_000438788.1

31. Methylmalonyl Coenzyme A Decarboxylase (MMCD), EC 4.1.1.9
   H+ + (S)-methylmalonyl-CoA(5-) => CO2 + Propanoyl-CoA  (cytosol)
   Genes: AK817_RS05880 or WP_000122080.1

32. (2R,3S)-2-methylmalyl-CoA hydro-lyase (2-methylfumaryl-CoA-forming) (MMCOAHL)
   L-erythro-3-Methylmalyl-CoA <=> H2O + H+ + Mesaconyl-CoA  (cytosol)
   Genes: AK817_RS02840 or AK817_RS11445

Genes: WP_001387186.1, AK817_RS11065, 1240759.3.3063.peg, 1240759.3.2103_7.peg, 1240759.3.2104_6.peg, 1240759.3.2202_6.peg, 1240759.3.2203_7.peg, 1240759.3.3068_6.peg, 1240759.3.3069_7.peg, WP_000168480.1, WP_001387298.1, AK817_RS11035, AK817_RS10515, AK817_RS15450, AK817_RS10510, AK817_RS14110, AK817_RS15455, WP_001252744.1, AK817_RS11040, AK817_RS15635, WP_000003820.1, AK817_RS16315, 1240759.3.2208.peg, AK817_RS02475, 1240759.3.2205.peg, AK817_RS11445, AK817_RS02840, 1240759.3.2204_18.peg, 1240759.3.3062.peg, 1240759.3.3060_16.peg, 1240759.3.3061_15.peg, AK817_RS11440, WP_000531990.1, AK817_RS02845, WP_000438788.1, AK817_RS05880, WP_000122080.1, 1240759.3.1974.peg